1121364.3 (emmamglass/ProbioticsAndWomensHealth): Drug metabolism - other enzymes
Organism: Corynebacterium massiliense DSM 45435
7 reactions and 7 genes.
The model file names no subsystems; reactions are grouped by the subsystem or pathway that their identifiers have in BiGG, VMH, KEGG or MetaCyc, so a group may be only a fragment of its pathway.
The model names genes by KEGG entries, such as brr:C1N80_08300. These are probably homologs, not this organism's own genes.

1. ATP:5-fluorouridine 5'-phosphotransferase (rxn11760_c), EC 2.7.1.48
   5-Fluorouridine + ATP <=> 5-Fluorouridine monophosphate + ADP + H+  (cytosol)
   Genes: brr:C1N80_08300

2. SN38 glucuronide glucuronosohydrolase (rxn15727_c), EC 3.2.1.31
   SN-38G + H2O <=> SN-38 + beta-D-Glucuronic acid  (cytosol)
   Genes: cmq:B840_10115

3. 6-Methylthiopurine 5'-Monophosphate Ribonucleotide:Diphosphate Phospho-D-Ribosyltransferase (rxn11766_c), EC 2.4.2.8
   6-Methylmercaptopurine + PRPP <=> 6-Methylthioinosine-5'-monophosphate + PPi + H+  (cytosol)
   Genes: csp:WM42_1754

4. 6-Thioinosine 5'-Monophosphate:Diphosphate Phospho-D-Ribosyltransferase (rxn11765_c), EC 2.4.2.8
   Mercaptopurine + PRPP <=> 6-Thioinosine 5'-monophosphate + PPi + H+  (cytosol)
   Genes: csp:WM42_1754

5. 6-thioinosine 5'-monophosphate:NAD+ oxidoreductase (rxn11768_c), EC 1.1.1.205
   6-Thioinosine 5'-monophosphate + H2O + NAD <=> 6-Thioxanthine 5'-monophosphate + NADH + H+  (cytosol)
   Genes: csta:CSTAT_02770 or ccg:CCASEI_03155 or tpaf:A3L08_03190

6. 6-Thioxanthine 5'-Monophosphate:L-Glutamine Amido-Ligase (Amp-Forming) (rxn11772_c), EC 6.3.5.2
   H2O + ATP + L-Glutamine + 6-Thioxanthine 5'-monophosphate <=> 6-Thioguanosine monophosphate + PPi + AMP + L-Glutamate + 3 H+  (cytosol)
   Genes: caqu:CAQU_02325

7. 6-Thioguanosine Monophosphate:Diphosphate Phospho-D-Ribosyltransferase (rxn11773_c), EC 2.4.2.8
   Thioguanine + PRPP <=> PPi + H+ + 6-Thioguanosine monophosphate  (cytosol)
   Genes: csp:WM42_1754